Naphthalene degradation in Bartonella henselae (strain ATCC 49882 / Houston 1)
Subsystem of Path2Models BMID000000140845, a genome-scale metabolic model of Bartonella henselae (strain ATCC 49882 / Houston 1). It holds 4 reactions and 1 gene.
The model assigns no subsystems; reactions are grouped by the KEGG pathway of their KEGG reaction, so a group may be only a fragment of its pathway. Arrows are two-way because the pipeline did not curate directions.

1. salicylate,NADH:oxygen oxidoreductase (1-hydroxylating, decarboxylating) (MNXR7212_i), EC 1.14.13.1
   2 H(+) + NADH(2-) + salicylate + dioxygen <-> CO(2) + catechol + H2O + NAD(+)  (intracellular)
   Genes: BH09840

2. salicylate,NADH:oxygen oxidoreductase (1-hydroxylating,decarboxylating) (MNXR60320_i), EC 1.14.13.1
   H(+) + H(+) + NADH(2-) + dioxygen + 3-methylsalicylate <-> 3-methylcatechol + CO(2) + H2O + NAD(+)  (intracellular)
   Genes: BH09840

3. salicylate,NADH:oxygen oxidoreductase (1-hydroxylating,decarboxylating) (MNXR60325_i), EC 1.14.13.1
   H(+) + H(+) + NADH(2-) + dioxygen + 4-Hydroxymethylsalicylate <-> 4-Hydroxymethylcatechol + CO(2) + H2O + NAD(+)  (intracellular)
   Genes: BH09840

4. salicylate,NADH:oxygen oxidoreductase (1-hydroxylating,decarboxylating) (MNXR60327_i), EC 1.14.13.1
   2 H(+) + NADH(2-) + dioxygen + 4-methylsalicylate <-> CO(2) + H2O + NAD(+) + 4-methylcatechol  (intracellular)
   Genes: BH09840